Burkholderia.gladioli_9_model (LanCong07/maize): Exchange and demand reactions
Organism: Burkholderia gladioli
7 reactions.

Boundary reactions, extracellular space, both ways: 2-Oxobutanoate; L-Fucose; L-Lactate; Propanoyl phosphate; Alpha,alpha'-Trehalose 6-phosphate.

Boundary reactions, cytosol, leaves the system: 4-Hydroxy-benzyl alcohol; Oxamate.